bin_003 (David-Lee86/min-com-choc): phosphopantothenate biosynthesis I
Organism: an organism or community that the file does not name
4 reactions and 5 genes.

1. 5,10-Methylenetetrahydrofolate:3-methyl-2-oxobutanoate (3-CH3-2-OXOBUTANOATE-OH-CH3-XFER-RXN)
   a 5,10-methylenetetrahydrofolate + 3-methyl-2-oxobutanoate + H2O -> 2-dehydropantoate + a tetrahydrofolate  (cytosol)
   Genes: bin_003_contig4_129606_130400_-

2. (R)-Pantoate:NADP+ 2-oxidoreductase (2-DEHYDROPANTOATE-REDUCT-RXN)
   2-dehydropantoate + NADPH + H+ -> (R)-pantoate + NADP+  (cytosol)
   Genes: (bin_003_contig10_341805_342725_+) or (bin_003_contig3_474106_475023_+)

3. (R)-Pantoate:beta-alanine ligase (AMP-forming) (PANTOATE-BETA-ALANINE-LIG-RXN)
   β-alanine + (R)-pantoate + ATP -> H+ + (R)-pantothenate + diphosphate + AMP  (cytosol)
   Genes: (bin_003_contig4_128736_129590_-) or (bin_003_contig12_384871_385611_-)

4. ATP:pantothenate 4'-phosphotransferase (PANTOTHENATE-KIN-RXN)
   (R)-pantothenate + ATP -> H+ + (R)-4'-phosphopantothenate + ADP  (cytosol)